Organism: Mus musculus
Category: Metabolic
Propagated by homology from PW039224

Summary:
A triglyceride (TG, triacylglycerol, TAG, or triacylglyceride) is an ester derived from glycerol and three fatty acids. Triglycerides are the main constituents of body fat in humans and other animals, as well as vegetable fat. They are also present in the blood to enable the bidirectional transference of adipose fat and blood glucose from the liver, and are a major component of human skin oils (Wikipedia). De novo biosynthesis of triglycerides is also known as the phosphatidic acid pathway, and it is mainly associated with the liver and adipose tissue. All membrane-localized enzymes are coloured dark green in the image. First, dihydroxyacetone phosphate (or glycerone phosphate) from glycolysis is used by the cytosolic enzyme glycerol-3-phosphate dehydrogenase [NAD(+)] to synthesize sn-glycerol 3-phosphate. Second, the mitochondrial outer membrane enzyme glycerol-3-phosphate acyltransferase esterifies an acyl-group to the sn-1 position of sn-glycerol 3-phosphate to form 1-acyl-sn-glycerol 3-phosphate (lysophosphatidic acid or LPA). The next three steps are localized to the endoplasmic reticulum membrane. The enzyme 1-acyl-sn-glycerol-3-phosphate acyltransferase converts LPA into phosphatidic acid (1,2-diacyl-sn-glycerol 3-phosphate) by esterifying an acyl-group to the sn-2 position of the glycerol backbone. Next, magnesium-dependent phosphatidate phosphatase catalyzes the conversion of phosphatidic acid into diacylglycerol. Last, the enzyme diacylglycerol O-acyltransferase synthesizes triacylglycerol from diacylglycerol and a fatty acyl-CoA.

Reactions:
1. NADH + Dihydroxyacetone phosphate + Hydrogen Ion => NAD + Glycerol 3-phosphate; catalysed by Glycerol-3-phosphate dehydrogenase [NAD(+)], cytoplasmic (Gpd1)
2. Anteisoheneicosanoyl-CoA + Glycerol 3-phosphate => Coenzyme A + LPA(a-21:0/0:0); catalysed by Glycerol-3-phosphate acyltransferase 1, mitochondrial (Gpam)
3. Transport: LPA(a-21:0/0:0) [Mitochondrial Outer Membrane] => LPA(a-21:0/0:0) [Endoplasmic Reticulum Membrane]
4. Anteisoheptadecanoyl-CoA + LPA(a-21:0/0:0) => Coenzyme A + PA(a-21:0/a-17:0); catalysed by 1-acyl-sn-glycerol-3-phosphate acyltransferase beta (Agpat2)
5. Water + PA(a-21:0/a-17:0) => DG(a-21:0/a-17:0/0:0) + Phosphate; catalysed by Phosphatidate phosphatase LPIN1 (Lpin1)
6. DG(a-21:0/a-17:0/0:0) + Isohexadecanoyl-CoA => Coenzyme A + TG(a-21:0/a-17:0/i-16:0); catalysed by Diacylglycerol O-acyltransferase 1 (Dgat1)

Linked pathways:
Glycolysis via Dihydroxyacetone phosphate

Proteins:
Diacylglycerol O-acyltransferase 1 (Dgat1, Q9Z2A7); Glycerol-3-phosphate acyltransferase 1, mitochondrial (Gpam, Q61586); Phosphatidate phosphatase LPIN1 (Lpin1, Q91ZP3); 1-acyl-sn-glycerol-3-phosphate acyltransferase beta (Agpat2, Q8K3K7); Glycerol-3-phosphate dehydrogenase [NAD(+)], cytoplasmic (Gpd1, P13707)

Metabolites:
Anteisoheneicosanoyl-CoA; Anteisoheptadecanoyl-CoA; Coenzyme A; DG(a-21:0/a-17:0/0:0); Dihydroxyacetone phosphate; Glycerol 3-phosphate; Hydrogen Ion; Isohexadecanoyl-CoA; LPA(a-21:0/0:0); NAD; NADH; PA(a-21:0/a-17:0); Phosphate; TG(a-21:0/a-17:0/i-16:0); Water

References:
PMID 8944226

Pathway: De Novo Triacylglycerol Biosynthesis TG(a-21:0/a-17:0/i-16:0) (SMP0103231, PW104271)